Alanine and aspartate metabolism in Escherichia coli P0299917 7
Subsystem of AGORA2 Escherichia coli P0299917 7, a genome-scale metabolic model of Escherichia coli P0299917 7, version 2.01. It holds 10 reactions and 14 genes.

reaction | equation | compartment | EC | gene rule | PMID
Alanine Racemase | L-alanine <-> D-alanine | cytosol | 5.1.1.1 | 1116053.3.1381.peg or 1116053.3.4456.peg | -
D-alanine--D-alanine ligase (EC 6.3.2.4) | 2 D-alanine + ATP -> ADP + D-Alanyl-D-alanine + H+ + phosphate | cytosol | 6.3.2.4 | - | -
D-Amino acid dehydrogenase | D-alanine + FAD + H2O -> FADH2 + Ammonium + Pyruvate | cytosol | 1.4.99.1 | ECP02999177_RS06975 | -
Argininosuccinate Lyase | N(omega)-(L-Arginino)succinate <-> L-arginine + Fumarate | cytosol | 4.3.2.1 | 1116053.3.1341_25.peg or 1116053.3.4357_26.peg or 1116053.3.5133_26.peg | -
Argininosuccinate Synthase | L-aspartate + ATP + L-citrulline -> AMP + N(omega)-(L-Arginino)succinate + H+ + Diphosphate | cytosol | 6.3.4.5 | 1116053.3.3521_23.peg | -
Asparagine Synthase (Glutamine-Hydrolysing) | L-aspartate + ATP + L-glutamine + H2O -> AMP + L-asparagine + L-glutamate + H+ + Diphosphate | cytosol | 6.3.5.4 | 1116053.3.695_11.peg | -
L-Asparagine Amidohydrolase / Cyanoamino Acid Metabolism / Nitrogen Metabolism Ec:3.5.1.1 Ec:3.5.1.38 | L-asparagine + H2O -> L-aspartate + Ammonium | cytosol | 3.5.1.38 | 1116053.3.2016_16.peg or 1116053.3.3267_15.peg | -
asparagine synthetase | L-aspartate + ATP + Ammonium -> AMP + L-asparagine + H+ + Diphosphate | cytosol | 6.3.1.1 | 1116053.3.4136.peg | -
L-aspartase | L-aspartate -> Fumarate + Ammonium | cytosol | 4.3.1.1 | ECP02999177_RS23030 | -
Aspartate Transaminase | 2-Oxoglutarate + L-aspartate <-> L-glutamate + Oxaloacetate | cytosol | 2.6.1.1 | 1116053.3.1095.peg or 1116053.3.4843.peg | -

Genes: 1116053.3.1381.peg, 1116053.3.4456.peg, 1116053.3.1341_25.peg, 1116053.3.4357_26.peg, 1116053.3.5133_26.peg, 1116053.3.3521_23.peg, 1116053.3.695_11.peg, 1116053.3.4136.peg, ECP02999177_RS23030, 1116053.3.1095.peg, 1116053.3.4843.peg, ECP02999177_RS06975, 1116053.3.2016_16.peg, 1116053.3.3267_15.peg